ethanol degradation II in an organism or community that the file does not name
Subsystem of filtered-Reactions.tbl (DriesClose/Validation-PaRMMoSaHN), a genome-scale metabolic model of an organism or community that the file does not name. It holds 42 reactions and 6 genes.

- H2O + NADP + 2,5-Dioxopentanoate <-> 2 H+ + 2-Oxoglutarate + NADPH in the cytosol. 2,5-dioxopentanoate:NADP+ 5-oxidoreductase (EC 1.2.1.3, 1.1.1.70), encoded by BCPNCO_19415. KEGG R00264; MetaNetX MNXR106443.
- NAD + Ethanol <-> H+ + NADH + Acetaldehyde in the cytosol. Ethanol:NAD+ oxidoreductase (EC 1.1.1.1), encoded by BCPNCO_19285 or BCPNCO_19935. KEGG R00754; MetaNetX MNXR95725.
- H2O + NAD + Acetaldehyde -> 2 H+ + NADH + Acetate in the cytosol. Acetaldehyde:NAD+ oxidoreductase (EC 1.2.1.3, 1.1.1.70), encoded by BCPNCO_19415. KEGG R00710; MetaNetX MNXR95749.
- H2O + NADP + Acetaldehyde -> 2 H+ + NADPH + Acetate in the cytosol. aldehyde dehydrogenase, putative / antiquitin, putative (EC 1.2.1.3, 1.1.1.70), encoded by BCPNCO_19415.
- 2 H+ + NADH + beta-Alanine <-> H2O + NAD + 3-Aminopropanal in the cytosol. 3-aminopropanal:NAD+ oxidoreductase (EC 1.2.1.3, 1.1.1.70), encoded by BCPNCO_19415. KEGG R00904; MetaNetX MNXR95748.
- NAD + Glycerol <-> H+ + NADH + D-Glyceraldehyde in the cytosol. Glycerol:NAD+ oxidoreductase (EC 1.1.1.1), encoded by BCPNCO_16855 or BCPNCO_16860 or BCPNCO_17335 or BCPNCO_19285 or BCPNCO_19935. KEGG R01036; MetaNetX MNXR95709.
- H2O + NAD + D-Glyceraldehyde -> 2 H+ + NADH + Glycerate in the cytosol. D-Glyceraldehyde:NAD+ oxidoreductase (EC 1.2.1.3, 1.1.1.70), encoded by BCPNCO_19415. KEGG R01752; MetaNetX MNXR100310.
- H2O + NADP + 4-Aminobutanal -> 2 H+ + NADPH + GABA in the cytosol. 4-Aminobutyraldehyde:NAD+ oxidoreductase (EC 1.2.1.3, 1.1.1.70), encoded by BCPNCO_19415. KEGG R01986; MetaNetX MNXR94991.
- NAD + Retinol <-> H+ + NADH + Retinal in the cytosol. Retinol:NAD+ oxidoreductase (EC 1.1.1.1), encoded by BCPNCO_19285 or BCPNCO_19935. KEGG R02124; MetaNetX MNXR103439.
- H+ + NADH + Propanal <-> NAD + Optal in the cytosol. Propane-1,3-diol:NAD+ 1-oxidoreductase (EC 1.1.1.1), encoded by BCPNCO_19285 or BCPNCO_19415 or BCPNCO_19935. KEGG R02377; MetaNetX MNXR95727.
- H2O + NAD + 4-Aminobutanal -> 2 H+ + NADH + GABA in the cytosol. 4-aminobutanal:NAD+ 1-oxidoreductase (EC 1.2.1.3, 1.1.1.70), encoded by BCPNCO_19415. KEGG R02549; MetaNetX MNXR95191.
- NAD + 2-phenylethanol <-> H+ + NADH + alpha-Tolualdehyde in the cytosol. Phenylethylalcohol:NAD+ oxidoreductase (EC 1.1.1.1), encoded by BCPNCO_19285 or BCPNCO_19935. KEGG R02611; MetaNetX MNXR95722.
- H2O + NAD + Indoleacetaldehyde <-> 2 H+ + NADH + Indoleacetate in the cytosol. Indole-3-acetaldehyde:NAD+ oxidoreductase (EC 1.2.1.3, 1.1.1.70), encoded by BCPNCO_19415. KEGG R02678; MetaNetX MNXR95744.
- H2O + NAD + 2-Propyn-1-al <-> 2 H+ + NADH + Propynoate in the cytosol. 2-Propyn-1-al:NAD+ oxidoreductase (EC 1.2.1.3, 1.1.1.70), encoded by BCPNCO_19415. KEGG R02940; MetaNetX MNXR107839.
- 2 H2O + NAD + Glucurone -> 3 H+ + NADH + D-Glucarate in the cytosol. D-Glucuronolactone:NAD+ oxidoreductase (EC 1.2.1.3, 1.1.1.70), encoded by BCPNCO_19415. KEGG R02957; MetaNetX MNXR95753.
- H2O + NAD + 4-Trimethylammoniobutanal <-> 2 H+ + NADH + gamma-butyrobetaine in the cytosol. 4-Trimethylammoniobutanal:NAD+ 1-oxidoreductase (EC 1.2.1.3, 1.1.1.70), encoded by BCPNCO_19415. KEGG R03283; MetaNetX MNXR108074.
- H2O + NAD + Protocatechuatealdehyde <-> 2 H+ + NADH + Homoprotocatechuate in the cytosol. 3,4-Dihydroxyphenylacetaldehyde:NAD+ oxidoreductase (EC 1.2.1.3, 1.1.1.70), encoded by BCPNCO_19415. KEGG R03300; MetaNetX MNXR94831.
- H2O + NAD + 3-Oxo-2-methylpropanoate <-> 2 H+ + NADH + Methylmalonate in the cytosol. (S)-Methylmalonate semialdehyde:NAD+ oxidoreductase (EC 1.2.1.3, 1.1.1.70), encoded by BCPNCO_19415.
- H2O + NAD + Imidazole acetaldehyde <-> 2 H+ + NADH + 4-Imidazoleacetate in the cytosol. Imidazole acetaldehyde:NAD+ oxidoreductase (EC 1.2.1.3, 1.1.1.70), encoded by BCPNCO_19415. KEGG R04065; MetaNetX MNXR95745.
- NAD + Tyrosol <-> H+ + NADH + 4-Hydroxyphenylacetaldehyde in the cytosol. 4-Hydroxyphenylethanol:NAD+ oxidoreductase (EC 1.1.1.1), encoded by BCPNCO_19285 or BCPNCO_19935. KEGG R04304; MetaNetX MNXR108795.
- NAD + 5beta-Cholestane-3alpha,7alpha,26-triol <-> H+ + NADH + 3alpha,7alpha-Dihydroxy-5beta-cholestan-26-al in the cytosol. rxn03282 (EC 1.1.1.1), encoded by BCPNCO_19285 or BCPNCO_19935. KEGG R04805; MetaNetX MNXR109129.
- H2O + NAD + 3alpha,7alpha-Dihydroxy-5beta-cholestan-26-al <-> 2 H+ + NADH + 3alpha,7alpha-Dihydroxy-5beta-cholestanate in the cytosol. 3alpha,7alpha-Dihydroxy-5beta-cholestan-26-al:NAD+ oxidoreductase (EC 1.2.1.3, 1.1.1.70), encoded by BCPNCO_19415. KEGG R04506; MetaNetX MNXR108934.
- NAD + 3,4-Dihydroxyphenylethyleneglycol <-> H+ + NADH + 3,4-Dihydroxymandelaldehyde in the cytosol. 3,4-Dihydroxyphenylethyleneglycol:NAD+ oxidoreductase (EC 1.1.1.1), encoded by BCPNCO_19285 or BCPNCO_19935. KEGG R04880; MetaNetX MNXR94833.
- H2O + NAD + 3,4-Dihydroxymandelaldehyde <-> 2 H+ + NADH + Dihydroxymandelic acid in the cytosol. 3,4-Dihydroxymandelaldehyde:NAD+ oxidoreductase (EC 1.2.1.3, 1.1.1.70), encoded by BCPNCO_19415. KEGG R04882; MetaNetX MNXR109188.
- H2O + NAD + 3-Methoxy-4-hydroxyphenylglycolaldehyde <-> 2 H+ + NADH + Vanillylmandelic acid in the cytosol. 3-Methoxy-4-hydroxyphenylglycolaldehyde:NAD+ oxidoreductase (EC 1.2.1.3, 1.1.1.70), encoded by BCPNCO_19415. KEGG R04891; MetaNetX MNXR109196.
- H2O + NAD + 5-Hydroxyindoleacetaldehyde <-> 2 H+ + NADH + 5-Hydroxyindoleacetate in the cytosol. 5-Hydroxyindoleacetaldehyde:NAD+ oxidoreductase (EC 1.2.1.3, 1.1.1.70), encoded by BCPNCO_19415. KEGG R04903; MetaNetX MNXR109205.
- H2O + NAD + N4-Acetylaminobutanal <-> 2 H+ + NADH + 4-Acetamidobutanoate in the cytosol. N4-Acetylaminobutanal:NAD+ oxidoreductase (EC 1.2.1.3, 1.1.1.70), encoded by BCPNCO_19415. KEGG R05050; MetaNetX MNXR101805.
- H2O + NAD + 2-Chloroethanal <-> 2 H+ + NADH + Chloroacetic acid in the cytosol. Chloroacetaldehyde:NAD+ oxidoreductase (EC 1.2.1.3, 1.1.1.70), encoded by BCPNCO_19415. KEGG R05286; MetaNetX MNXR109457.
- NAD + Isoamyl alcohol <-> H+ + NADH + 3-Methylbutanal in the cytosol. 3-Methylbutanol:NAD(P) oxidoreductase (EC 1.1.1.1), encoded by BCPNCO_19285 or BCPNCO_19935. MetaNetX MNXR95720.
- H2O + NAD + Perillaldehyde <-> 2 H+ + NADH + Perillic acid in the cytosol. Aldehyde:NAD+ oxidoreductase (EC 1.2.1.3, 1.1.1.70), encoded by BCPNCO_19415. KEGG R06366; MetaNetX MNXR110183.
- NAD + 1-Naphthalenemethanol <-> H+ + NADH + 1-Naphthaldehyde in the cytosol. 1-hydroxymethylnaphthalene:NAD+ oxidoreductase (EC 1.1.1.1), encoded by BCPNCO_19285 or BCPNCO_19935. KEGG R06917; MetaNetX MNXR110642.
- NAD + (2-Naphthyl)methanol <-> H+ + NADH + 2-Naphthaldehyde in the cytosol. (2-naphthyl)methanol:NAD+ oxidoreductase (EC 1.1.1.1), encoded by BCPNCO_19285 or BCPNCO_19935. KEGG R06927; MetaNetX MNXR110652.
- H+ + NADH + Chloral hydrate -> H2O + NAD + Trichloroethanol in the cytosol. Trichloroethanol:NAD+ oxidoreductase (EC 1.1.1.1), encoded by BCPNCO_19285 or BCPNCO_19935. KEGG R07105; MetaNetX MNXR110813.
- H2O + NAD + octanal <-> 2 H+ + NADH + octanoate in the cytosol. 1-octanal dehydrogenase (NAD+) (EC 1.2.1.3, 1.1.1.70), encoded by BCPNCO_19415. MetaNetX MNXR95760.
- H2O + NAD + 1-Octanal <-> 2 H+ + NADH + octanoate in the cytosol. fatty aldehyde dehydrogenase (EC 1.2.1.3, 1.1.1.70), encoded by BCPNCO_19415.
- H+ + NADH + Aldophosphamide <-> NAD + Alcophosphamide in the cytosol. alcophosphamide:NAD+ oxidoreductase (EC 1.1.1.1), encoded by BCPNCO_19285 or BCPNCO_19935. KEGG R08281; MetaNetX MNXR111836.
- NAD + 2-Phenyl-1,3-propanediol monocarbamate <-> H+ + NADH + 3-Carbamoyl-2-phenylpropionaldehyde in the cytosol. 2-phenyl-1,3-propanediol monocarbamate:NAD+ oxidoreductase (EC 1.1.1.1), encoded by BCPNCO_19285 or BCPNCO_19935. KEGG R08306; MetaNetX MNXR111858.
- NAD + 4-Hydroxy-5-phenyltetrahydro-1,3-oxazin-2-one <-> H+ + NADH + 5-Phenyl-1,3-oxazinane-2,4-dione in the cytosol. 4-hydroxy-5-phenyltetrahydro-1,3-oxazin-2-one:NAD+ oxidoreductase (EC 1.1.1.1), encoded by BCPNCO_19285 or BCPNCO_19935. KEGG R08310; MetaNetX MNXR111862.
- NAD + trans-3-Chloro-2-propene-1-ol <-> H+ + NADH + 3-Chloroallyl aldehyde in the cytosol. trans-3-Chloro-2-propene-1-ol:NAD+ oxidoreductase (EC 1.1.1.1), encoded by BCPNCO_19285 or BCPNCO_19935. KEGG R05233; MetaNetX MNXR109409.
- NAD + cis-3-Chloro-2-propene-1-ol <-> H+ + NADH + cis-3-Chloroallyl aldehyde in the cytosol. cis-3-Chloro-2-propene-1-ol:NAD+ oxidoreductase (EC 1.1.1.1), encoded by BCPNCO_19285 or BCPNCO_19935. KEGG R05234; MetaNetX MNXR109410.
- H2O + NAD + 3-Butyn-1-al <-> 2 H+ + NADH + 3-Butynoate in the cytosol. 3-Butyn-1-al:NAD+ oxidoreductase (EC 1.2.1.3, 1.1.1.70), encoded by BCPNCO_19415.
- H2O + NAD + 2-Oxopropanal -> 2 H+ + Pyruvate + NADH in the cytosol. ALDEHYDE DEHYDROGENASE (EC 1.2.1.3, 1.1.1.70), encoded by BCPNCO_19415.

Genes: BCPNCO_19415, BCPNCO_19285, BCPNCO_19935, BCPNCO_16855, BCPNCO_16860, BCPNCO_17335